Organism: Mus musculus
Category: Metabolic

Description:
A triglyceride (TG, triacylglycerol, TAG, or triacylglyceride) is an ester derived from glycerol and three fatty acids. Triglycerides are the main constituents of body fat in humans and other animals, as well as vegetable fat. They are also present in the blood to enable the bidirectional transference of adipose fat and blood glucose from the liver, and are a major component of human skin oils (Wikipedia). De novo biosynthesis of triglycerides is also known as the phosphatidic acid pathway, and it is mainly associated with the liver and adipose tissue. All membrane-localized enzymes are coloured dark green in the image. First, dihydroxyacetone phosphate (or glycerone phosphate) from glycolysis is used by the cytosolic enzyme glycerol-3-phosphate dehydrogenase [NAD(+)] to synthesize sn-glycerol 3-phosphate. Second, the mitochondrial outer membrane enzyme glycerol-3-phosphate acyltransferase esterifies an acyl-group to the sn-1 position of sn-glycerol 3-phosphate to form 1-acyl-sn-glycerol 3-phosphate (lysophosphatidic acid or LPA). The next three steps are localized to the endoplasmic reticulum membrane. The enzyme 1-acyl-sn-glycerol-3-phosphate acyltransferase converts LPA into phosphatidic acid (1,2-diacyl-sn-glycerol 3-phosphate) by esterifying an acyl-group to the sn-2 position of the glycerol backbone. Next, magnesium-dependent phosphatidate phosphatase catalyzes the conversion of phosphatidic acid into diacylglycerol. Last, the enzyme diacylglycerol O-acyltransferase synthesizes triacylglycerol from diacylglycerol and a fatty acyl-CoA.

Proteins:
Diacylglycerol O-acyltransferase 1 (Dgat1, Q9Z2A7); Glycerol-3-phosphate acyltransferase 1, mitochondrial (Gpam, Q61586); Phosphatidate phosphatase LPIN1 (Lpin1, Q91ZP3); 1-acyl-sn-glycerol-3-phosphate acyltransferase beta (Agpat2, Q8K3K7); Glycerol-3-phosphate dehydrogenase [NAD(+)], cytoplasmic (Gpd1, P13707)

Metabolites:
Coenzyme A; DG(i-20:0/16:0/0:0); Dihydroxyacetone phosphate; Glycerol 3-phosphate; Heptadecanoyl-CoA; Hydrogen Ion; Isoeicosanoyl-CoA; LPA(i-20:0/0:0); NAD; NADH; PA(i-20:0/16:0); Palmityl-CoA; Phosphate; TG(i-20:0/16:0/17:0); Water

Steps:
1. NADH + Dihydroxyacetone phosphate + Hydrogen Ion => NAD + Glycerol 3-phosphate; catalysed by Glycerol-3-phosphate dehydrogenase [NAD(+)], cytoplasmic (Gpd1)
2. Isoeicosanoyl-CoA + Glycerol 3-phosphate => Coenzyme A + LPA(i-20:0/0:0); catalysed by Glycerol-3-phosphate acyltransferase 1, mitochondrial (Gpam)
3. Transport: LPA(i-20:0/0:0) [Mitochondrial Outer Membrane] => LPA(i-20:0/0:0) [Endoplasmic Reticulum Membrane]
4. LPA(i-20:0/0:0) + Palmityl-CoA => Coenzyme A + PA(i-20:0/16:0); catalysed by 1-acyl-sn-glycerol-3-phosphate acyltransferase beta (Agpat2)
5. PA(i-20:0/16:0) + Water => DG(i-20:0/16:0/0:0) + Phosphate; catalysed by Phosphatidate phosphatase LPIN1 (Lpin1)
6. Heptadecanoyl-CoA + DG(i-20:0/16:0/0:0) => TG(i-20:0/16:0/17:0) + Coenzyme A; catalysed by Diacylglycerol O-acyltransferase 1 (Dgat1)

Linked pathways:
Glycolysis via Dihydroxyacetone phosphate

Pathway: De Novo Triacylglycerol Biosynthesis TG(i-20:0/16:0/17:0) (SMP0103780, PW104820)